A KEGG organism pathway
Organism: Glaesserella sp. 15-184 (Prokaryotes > Bacteria > other Gammaproteobacteria > Glaesserella)
The steps and any description are KEGG's general ones. This genome's genes are matched to them by orthology.
Only part of this genome's gene assignments is listed here. (part 4 of 6)

Reaction sequence 50 (genes listed for only part of it):
6. Phosphoenolpyruvate <=> Oxaloacetate. Orthophosphate + Oxaloacetate <=> H2O + Phosphoenolpyruvate + CO2 (R00345, EC 4.1.1.31). Catalysed by phosphoenolpyruvate carboxylase: CJD39_01730.
7. Oxaloacetate <=> (S)-Malate. Reaction R00342 (CJD39_06015), as in step 7 of reaction sequence 23.
8. (S)-Malate <=> L-Malyl-CoA. Reaction R01256.
9. L-Malyl-CoA <=> Glyoxylate. Reaction R00473.
10. Glyoxylate <=> Glycine. Reaction R00588.

Reaction sequence 51 (genes listed for only part of it):
1. Ammonia <=> L-Glutamine. ATP + L-Glutamate + Ammonia <=> ADP + Orthophosphate + L-Glutamine (R00253, EC 6.3.1.2). Catalysed by glutamine synthetase: glnA (CJD39_10170).
2. L-Glutamine <=> Carbamoyl phosphate. 2 ATP + L-Glutamine + HCO3- + H2O <=> 2 ADP + Orthophosphate + L-Glutamate + Carbamoyl phosphate (R00575, EC 6.3.5.5). Catalysed by carbamoyl-phosphate synthase large subunit: carB (CJD39_10995); carbamoyl-phosphate synthase small subunit: CJD39_11010.
3. Carbamoyl phosphate <=> L-Citrulline. Reaction R01398 (argF), as in step 1 of reaction sequence 39.
4. L-Citrulline <=> N-(L-Arginino)succinate. Reaction R01954 (CJD39_02105), as in step 2 of reaction sequence 39.
5. N-(L-Arginino)succinate <=> L-Arginine. Reaction R01086 (CJD39_06500), as in step 3 of reaction sequence 39.
6. L-Arginine <=> CO2 + Ammonia. Reaction R13308.

Reaction sequence 52 (genes listed for only part of it):
1. L-Glutamine <=> Carbamoyl phosphate. Reaction R00575 (carB, CJD39_11010), as in step 2 of reaction sequence 51.
2. Carbamoyl phosphate <=> N-Carbamoyl-L-aspartate. Reaction R01397.
3. N-Carbamoyl-L-aspartate <=> (S)-Dihydroorotate. Reaction R01993.
4. (S)-Dihydroorotate <=> Orotate. (S)-Dihydroorotate + Quinone <=> Orotate + Hydroquinone (R01868, EC 1.3.5.2). Catalysed by dihydroorotate dehydrogenase: CJD39_02370.
5. Orotate + 5-Phospho-alpha-D-ribose 1-diphosphate <=> Orotidine 5'-phosphate. Orotidine 5'-phosphate + Diphosphate <=> Orotate + 5-Phospho-alpha-D-ribose 1-diphosphate (R01870, EC 2.4.2.10). Catalysed by orotate phosphoribosyltransferase: CJD39_05580.
6. Orotidine 5'-phosphate <=> UMP. Orotidine 5'-phosphate <=> UMP + CO2 (R00965, EC 4.1.1.23). Catalysed by orotidine-5'-phosphate decarboxylase: CJD39_03505.

Reaction sequence 53 (genes listed for only part of it):
1. AMP <=> IMP. Reaction R00181.
2. IMP <=> Inosine. IMP + H2O <=> Inosine + Orthophosphate (R01126, EC 3.1.3.5). Catalysed by 5'/3'-nucleotidase: CJD39_09655; 5'-nucleotidase / UDP-sugar diphosphatase: ushA (CJD39_02395).
3. From the substrate of step 1: AMP <=> Adenosine. AMP + H2O <=> Adenosine + Orthophosphate (R00183, EC 3.1.3.5). Catalysed by 5'/3'-nucleotidase: CJD39_09655; 5'-nucleotidase / UDP-sugar diphosphatase: ushA.
4. Adenosine <=> Inosine. Adenosine + H2O <=> Inosine + Ammonia (R01560, EC 3.5.4.4). Catalysed by purine-nucleoside/S-methyl-5'-thioadenosine phosphorylase / adenosine deaminase: CJD39_01995.
5. Inosine <=> Hypoxanthine. Inosine + Orthophosphate <=> Hypoxanthine + alpha-D-Ribose 1-phosphate (R01863, EC 2.4.2.1). Catalysed by purine-nucleoside phosphorylase: deoD (CJD39_07655); purine-nucleoside/S-methyl-5'-thioadenosine phosphorylase / adenosine deaminase: CJD39_01995.
6. Hypoxanthine <=> Xanthine. Reaction R01768 or R01769.
7. Xanthine <=> Urate. Reaction R02103 or R02107.

Reaction sequence 54:
1. Chorismate <=> Prephenate (R01715, EC 5.4.99.5). Catalysed by chorismate mutase / prephenate dehydratase: CJD39_00350; chorismate mutase / prephenate dehydrogenase: CJD39_04635.
2. Prephenate <=> Phenylpyruvate. Prephenate <=> Phenylpyruvate + H2O + CO2 (R01373, EC 4.2.1.51). Catalysed by chorismate mutase / prephenate dehydratase: CJD39_00350.
3. Phenylpyruvate <=> L-Phenylalanine. L-Phenylalanine + 2-Oxoglutarate <=> Phenylpyruvate + L-Glutamate (R00694, EC 2.6.1.1, 2.6.1.9). Catalysed by aspartate aminotransferase: CJD39_03395; histidinol-phosphate aminotransferase: CJD39_04000.

Reaction sequence 55:
1. Chorismate <=> Prephenate. Reaction R01715 (CJD39_00350, CJD39_04635), as in step 1 of reaction sequence 54.
2. Prephenate <=> 3-(4-Hydroxyphenyl)pyruvate. Prephenate + NAD+ <=> 3-(4-Hydroxyphenyl)pyruvate + CO2 + NADH + H+ (R01728, EC 1.3.1.12). Catalysed by chorismate mutase / prephenate dehydrogenase: CJD39_04635.
3. 3-(4-Hydroxyphenyl)pyruvate <=> L-Tyrosine. L-Tyrosine + 2-Oxoglutarate <=> 3-(4-Hydroxyphenyl)pyruvate + L-Glutamate (R00734, EC 2.6.1.1, 2.6.1.9). Catalysed by aspartate aminotransferase: CJD39_03395; histidinol-phosphate aminotransferase: CJD39_04000.

Reaction sequence 56 (genes listed for only part of it):
1. Tetrahydrofolate <=> 5,10-Methylenetetrahydrofolate. Reaction R00945 (glyA), as in step 1 of reaction sequence 50.
2. 5,10-Methylenetetrahydrofolate <=> 5,10-Methenyltetrahydrofolate. 5,10-Methylenetetrahydrofolate + NADP+ <=> 5,10-Methenyltetrahydrofolate + NADPH (R01220, EC 1.5.1.5). Catalysed by methylenetetrahydrofolate dehydrogenase (NADP+) / methenyltetrahydrofolate cyclohydrolase: CJD39_02055.
3. 5,10-Methenyltetrahydrofolate <=> 10-Formyltetrahydrofolate. 5,10-Methenyltetrahydrofolate + H2O <=> 10-Formyltetrahydrofolate + H+ (R01655, EC 3.5.4.9). Catalysed by methylenetetrahydrofolate dehydrogenase (NADP+) / methenyltetrahydrofolate cyclohydrolase: CJD39_02055.
4. 10-Formyltetrahydrofolate <=> Tetrahydrofolate. Reaction R00943.

Reaction sequence 57 (genes listed for only part of it):
1. Pyruvate <=> (R)-2-Methylmalate. Reaction R07399.
2. (R)-2-Methylmalate <=> 2-Methylmaleate. (R)-2-Methylmalate <=> 2-Methylmaleate + H2O (R03896, EC 4.2.1.35). Catalysed by 3-isopropylmalate/(R)-2-methylmalate dehydratase large subunit: leuC; 3-isopropylmalate/(R)-2-methylmalate dehydratase small subunit: leuD.
3. 2-Methylmaleate <=> D-erythro-3-Methylmalate. 2-Methylmaleate + H2O <=> D-erythro-3-Methylmalate (R03898, EC 4.2.1.35). Catalysed by 3-isopropylmalate/(R)-2-methylmalate dehydratase large subunit: leuC; 3-isopropylmalate/(R)-2-methylmalate dehydratase small subunit: leuD.
4. D-erythro-3-Methylmalate <=> 2-Oxobutanoate. 2-Oxobutanoate + CO2 + NADH + H+ <=> D-erythro-3-Methylmalate + NAD+ (R00994, EC 1.1.1.85). Catalysed by 3-isopropylmalate dehydrogenase: leuB.

Reaction sequence 58 (genes listed for only part of it):
1. L-Methionine <=> S-Adenosyl-L-methionine. Orthophosphate + Diphosphate + S-Adenosyl-L-methionine <=> ATP + L-Methionine + H2O (R00177, EC 2.5.1.6). Catalysed by S-adenosylmethionine synthetase: metK (CJD39_02085).
2. S-Adenosyl-L-methionine <=> S-Adenosyl-L-homocysteine. Reaction R10404.
3. S-Adenosyl-L-homocysteine <=> S-Ribosyl-L-homocysteine. S-Adenosyl-L-homocysteine + H2O <=> S-Ribosyl-L-homocysteine + Adenine (R00194, EC 3.2.2.9). Catalysed by adenosylhomocysteine nucleosidase: CJD39_09260.
4. S-Ribosyl-L-homocysteine <=> L-Homocysteine. S-Ribosyl-L-homocysteine <=> (S)-4,5-Dihydroxypentane-2,3-dione + L-Homocysteine (R01291, EC 4.4.1.21). Catalysed by S-ribosylhomocysteine lyase: CJD39_07275.
5. L-Homocysteine <=> L-Cystathionine. Reaction R10305.
6. L-Cystathionine <=> L-Cysteine. Reaction R01001.

Reaction sequence 59 (genes listed for only part of it):
1. Dimethylallyl diphosphate + Isopentenyl diphosphate <=> Geranyl diphosphate. Dimethylallyl diphosphate + Isopentenyl diphosphate <=> Diphosphate + Geranyl diphosphate (R01658, EC 2.5.1.1). Catalysed by farnesyl diphosphate synthase: CJD39_04110.
2. Geranyl diphosphate + Isopentenyl diphosphate <=> trans,trans-Farnesyl diphosphate. Geranyl diphosphate + Isopentenyl diphosphate <=> Diphosphate + trans,trans-Farnesyl diphosphate (R02003, EC 2.5.1.10). Catalysed by farnesyl diphosphate synthase: CJD39_04110.
3. trans,trans-Farnesyl diphosphate + Isopentenyl diphosphate <=> Geranylgeranyl diphosphate. Reaction R02061.

Reaction sequence 60 (genes listed for only part of it):
1. GMP <=> Guanosine. GMP + H2O <=> Guanosine + Orthophosphate (R01227, EC 3.1.3.5). Catalysed by 5'/3'-nucleotidase: CJD39_09655; 5'-nucleotidase / UDP-sugar diphosphatase: ushA.
2. Guanosine <=> Guanine. Guanosine + Orthophosphate <=> Guanine + alpha-D-Ribose 1-phosphate (R02147, EC 2.4.2.1). Catalysed by purine-nucleoside phosphorylase: deoD; purine-nucleoside/S-methyl-5'-thioadenosine phosphorylase / adenosine deaminase: CJD39_01995.
3. Guanine <=> Xanthine. Reaction R01676.
4. Xanthine <=> Urate. Reaction R02103 or R02107.

Reaction sequence 61 (genes listed for only part of it):
1. Sedoheptulose 7-phosphate <=> D-glycero-alpha-D-manno-Heptose 7-phosphate (R09769, EC 5.3.1.28). Catalysed by D-sedoheptulose 7-phosphate isomerase: gmhA.
2. D-glycero-alpha-D-manno-Heptose 7-phosphate <=> D-glycero-alpha-D-manno-Heptose 1,7-bisphosphate. Reaction R09770.
3. D-glycero-alpha-D-manno-Heptose 1,7-bisphosphate <=> D-glycero-alpha-D-manno-Heptose 1-phosphate. D-glycero-alpha-D-manno-Heptose 1,7-bisphosphate + H2O <=> D-glycero-alpha-D-manno-Heptose 1-phosphate + Orthophosphate (R09771, EC 3.1.3.83). Catalysed by D-glycero-D-manno-heptose 1,7-bisphosphate phosphatase: CJD39_02255.
4. D-glycero-alpha-D-manno-Heptose 1-phosphate <=> GDP-D-glycero-alpha-D-manno-heptose. Reaction R09772.

Further reactions:
- 3-Oxopropanoate <=> 3-Hydroxypropanoate. 3-Hydroxypropanoate + NADP+ <=> 3-Oxopropanoate + NADPH + H+ (R09289, EC 1.1.1.-). Catalysed by 3-hydroxy acid dehydrogenase / malonic semialdehyde reductase: CJD39_05420.
- 3-Hydroxypropionyl-CoA <=> Propenoyl-CoA. 3-Hydroxypropionyl-CoA <=> Propenoyl-CoA + H2O (R03045, EC 4.2.1.17). Catalysed by 3-hydroxyacyl-CoA dehydrogenase / enoyl-CoA hydratase / 3-hydroxybutyryl-CoA epimerase: CJD39_04680.
- Acetaldehyde <=> Acetyl-CoA. Acetaldehyde + CoA + NAD+ <=> Acetyl-CoA + NADH + H+ (R00228, EC 1.2.1.10). Catalysed by acetaldehyde dehydrogenase / alcohol dehydrogenase: CJD39_10380.
- 3-Oxo-OPC8-CoA <=> OPC6-CoA. OPC6-CoA + Acetyl-CoA <=> CoA + 3-Oxo-OPC8-CoA (R07891, EC 2.3.1.16). Catalysed by acetyl-CoA acyltransferase: CJD39_04685.
- 3-Oxo-OPC6-CoA <=> OPC4-CoA. OPC4-CoA + Acetyl-CoA <=> CoA + 3-Oxo-OPC6-CoA (R07895, EC 2.3.1.16). Catalysed by acetyl-CoA acyltransferase: CJD39_04685.
- 3-Oxo-OPC4-CoA <=> (+)-7-Isojasmonic acid CoA. (+)-7-Isojasmonic acid CoA + Acetyl-CoA <=> CoA + 3-Oxo-OPC4-CoA (R07899, EC 2.3.1.16). Catalysed by acetyl-CoA acyltransferase: CJD39_04685.
- 2-Oxoglutarate <=> L-Glutamate. L-Glutamate + NADP+ + H2O <=> 2-Oxoglutarate + Ammonia + NADPH + H+ (R00248, EC 1.4.1.4). Catalysed by glutamate dehydrogenase (NADP+): CJD39_02210.
- D-Erythrose 4-phosphate + Glycerone phosphate <=> Sedoheptulose 1,7-bisphosphate. Sedoheptulose 1,7-bisphosphate <=> Glycerone phosphate + D-Erythrose 4-phosphate (R01829, EC 4.1.2.13). Catalysed by fructose-bisphosphate aldolase, class II: CJD39_05880.
- 5'-Methylthioadenosine <=> 5-Methylthio-D-ribose. 5'-Methylthioadenosine + H2O <=> Adenine + 5-Methylthio-D-ribose (R01401, EC 3.2.2.9). Catalysed by adenosylhomocysteine nucleosidase: CJD39_09260.
- 5'-Methylthioadenosine <=> S-Methyl-5-thio-D-ribose 1-phosphate. 5'-Methylthioadenosine + Orthophosphate <=> Adenine + S-Methyl-5-thio-D-ribose 1-phosphate (R01402, EC 2.4.2.28). Catalysed by purine-nucleoside/S-methyl-5'-thioadenosine phosphorylase / adenosine deaminase: CJD39_01995.
- Uroporphyrinogen III <=> Precorrin 2. 2 S-Adenosyl-L-methionine + Uroporphyrinogen III <=> 2 S-Adenosyl-L-homocysteine + Precorrin 2 (R03194, EC 2.1.1.107). Catalysed by uroporphyrin-III C-methyltransferase: CJD39_01495.
- trans-Anhydromevalonate 5-phosphate <=> Isopentenyl phosphate. trans-Anhydromevalonate 5-phosphate <=> Isopentenyl phosphate + CO2 (R12895, EC 4.1.1.126). Catalysed by flavin prenyltransferase: CJD39_04280.
- (5S,6S)-6-Amino-5-hydroxycyclohexa-1,3-diene-1-carboxylate <=> (1R,6S)-6-Amino-5-oxocyclohex-2-ene-1-carboxylate (R09707, EC 5.3.3.17). Catalysed by trans-2,3-dihydro-3-hydroxyanthranilate isomerase: CJD39_11005.
- 5-Oxopentanoate <=> Glutarate. 5-Oxopentanoate + NAD+ + H2O <=> Glutarate + NADH + H+ (R02401, EC 1.2.1.20). Catalysed by succinate-semialdehyde dehydrogenase / glutarate-semialdehyde dehydrogenase: gabD (CJD39_08795).
- 3-(Imidazol-4-yl)-2-oxopropyl phosphate <=> L-Histidinol phosphate. L-Histidinol phosphate + 2-Oxoglutarate <=> 3-(Imidazol-4-yl)-2-oxopropyl phosphate + L-Glutamate (R03243, EC 2.6.1.9). Catalysed by histidinol-phosphate aminotransferase: CJD39_04000.
- 2-Phosphoglycolate <=> Glycolate. 2-Phosphoglycolate + H2O <=> Glycolate + Orthophosphate (R01334, EC 3.1.3.18). Catalysed by phosphoglycolate phosphatase: CJD39_10630.
- Glycine <=> Ammonia. Glycine + Tetrahydrofolate + NAD+ <=> 5,10-Methylenetetrahydrofolate + Ammonia + CO2 + NADH + H+ (R01221, EC 1.4.1.27). Catalysed by dihydrolipoyl dehydrogenase: lpdA.
- Uridine <=> alpha-D-Ribose 1-phosphate. Uridine + Orthophosphate <=> Uracil + alpha-D-Ribose 1-phosphate (R01876, EC 2.4.2.3). Catalysed by uridine phosphorylase: CJD39_09855.
- D-Ribulose 1-phosphate <=> Glycerone phosphate. D-Ribulose 1-phosphate <=> Glycerone phosphate + Glycolaldehyde (R12696, EC 4.1.2.17). Catalysed by L-fuculose-phosphate aldolase: fucA (CJD39_09075).
- Adenylyl-[sulfur-carrier protein] <=> Thiocarboxy-[sulfur-carrier protein]. [Enzyme]-S-sulfanylcysteine + Adenylyl-[sulfur-carrier protein] + Reduced acceptor <=> AMP + Thiocarboxy-[sulfur-carrier protein] + [Enzyme]-cysteine + Acceptor (R07461, EC 2.8.1.4). Catalysed by tRNA uracil 4-sulfurtransferase: CJD39_01115.
- Thiamin monophosphate <=> Thiamin diphosphate. ATP + Thiamin monophosphate <=> ADP + Thiamin diphosphate (R00617, EC 2.7.4.16). Catalysed by thiamine-monophosphate kinase: thiL (CJD39_06140).
- UDP-glucose <=> UDP-glucuronate. UDP-glucose + H2O + 2 NAD+ <=> UDP-glucuronate + 2 NADH + 2 H+ (R00286, EC 1.1.1.22). Catalysed by UDPglucose 6-dehydrogenase: CJD39_07355.
- 5-Carboxy-2-pentenoyl-CoA <=> (3S)-3-Hydroxyadipyl-CoA. 5-Carboxy-2-pentenoyl-CoA + H2O <=> (3S)-3-Hydroxyadipyl-CoA (R06942, EC 4.2.1.17). Catalysed by 3-hydroxyacyl-CoA dehydrogenase / enoyl-CoA hydratase / 3-hydroxybutyryl-CoA epimerase: CJD39_04680.
- (3S)-3-Hydroxyadipyl-CoA <=> 3-Oxoadipyl-CoA. (3S)-3-Hydroxyadipyl-CoA + NAD+ <=> 3-Oxoadipyl-CoA + NADH + H+ (R06941, EC 1.1.1.35). Catalysed by 3-hydroxyacyl-CoA dehydrogenase / enoyl-CoA hydratase / 3-hydroxybutyryl-CoA epimerase: CJD39_04680.
- 3-Oxoadipyl-CoA <=> Succinyl-CoA. Succinyl-CoA + Acetyl-CoA <=> CoA + 3-Oxoadipyl-CoA (R00829, EC 2.3.1.16). Catalysed by acetyl-CoA acyltransferase: CJD39_04685.
- Coproporphyrin III <=> Fe-coproporphyrin III. Fe-coproporphyrin III + 2 H+ <=> Coproporphyrin III + Fe2+ (R11329, EC 4.99.1.9). Catalysed by protoporphyrin/coproporphyrin ferrochelatase: CJD39_10430.
- Nicotinate D-ribonucleotide <=> Deamino-NAD+. ATP + Nicotinate D-ribonucleotide <=> Diphosphate + Deamino-NAD+ (R03005, EC 2.7.7.1). Catalysed by HTH-type transcriptional regulator, transcriptional repressor of NAD biosynthesis genes: CJD39_10975.
- L-Leucine <=> 4-Methyl-2-oxopentanoate. L-Leucine + 2-Oxoglutarate <=> 4-Methyl-2-oxopentanoate + L-Glutamate (R01090, EC 2.6.1.42). Catalysed by branched-chain amino acid aminotransferase: CJD39_04975.
- Oxaloacetate <=> L-Aspartate. L-Aspartate + 2-Oxoglutarate <=> Oxaloacetate + L-Glutamate (R00355, EC 2.6.1.1). Catalysed by aspartate aminotransferase: CJD39_03395.
- Pyruvate <=> L-Alanine. L-Alanine + 2-Oxoglutarate <=> Pyruvate + L-Glutamate (R00258, EC 2.6.1.2). Catalysed by alanine-synthesizing transaminase: CJD39_00550.
- N-Acetyl-L-citrulline <=> L-Citrulline. N-Acetyl-L-citrulline + H2O <=> Acetate + L-Citrulline (R09107, EC 3.5.1.16). Catalysed by acetylornithine deacetylase: CJD39_02070.
- Indoleglycerol phosphate <=> Indole. Indoleglycerol phosphate <=> Indole + D-Glyceraldehyde 3-phosphate (R02340, EC 4.2.1.20). Catalysed by tryptophan synthase alpha chain: CJD39_05410; tryptophan synthase beta chain: trpB.
- 5,10-Methylenetetrahydrofolate <=> 5-Methyltetrahydrofolate. 5-Methyltetrahydrofolate + NAD+ <=> 5,10-Methylenetetrahydrofolate + NADH + H+ (R07168, EC 1.5.1.54). Catalysed by methylenetetrahydrofolate reductase (NADH): metF (CJD39_02795).
- 2-Oxo-3-hydroxy-4-phosphobutanoate <=> O-Phospho-4-hydroxy-L-threonine. O-Phospho-4-hydroxy-L-threonine + 2-Oxoglutarate <=> 2-Oxo-3-hydroxy-4-phosphobutanoate + L-Glutamate (R05085, EC 2.6.1.52). Catalysed by phosphoserine aminotransferase: CJD39_04005.
- Pyridoxine phosphate <=> Pyridoxal phosphate. Pyridoxine phosphate + Oxygen <=> Hydrogen peroxide + Pyridoxal phosphate (R00278, EC 1.4.3.5). Catalysed by pyridoxamine 5'-phosphate oxidase: pdxH (CJD39_09220).
- Thiamin monophosphate <=> Thiamine. Thiamin monophosphate + H2O <=> Thiamine + Orthophosphate (R02135, EC 3.1.3.100). Catalysed by ribosome biogenesis GTPase / thiamine phosphate phosphatase: CJD39_06760.
- 7,8-Diaminononanoate <=> Dethiobiotin. ATP + 7,8-Diaminononanoate + CO2 <=> ADP + Orthophosphate + Dethiobiotin (R03182, EC 6.3.3.3). Catalysed by dethiobiotin synthetase: bioD (CJD39_03295).
- Dethiobiotin <=> Biotin. Dethiobiotin + Sulfur donor + 2 S-Adenosyl-L-methionine + 2 e- + 2 H+ <=> Biotin + 2 L-Methionine + 2 5'-Deoxyadenosine (R01078, EC 2.8.1.6). Catalysed by biotin synthase: bioB (CJD39_07340).
- L-Threonine <=> 2-Oxobutanoate. L-Threonine <=> 2-Oxobutanoate + Ammonia (R00996, EC 4.3.1.19). Catalysed by threonine dehydratase: ilvA (CJD39_11190).
- 7,8-Dihydroneopterin 3'-triphosphate <=> 6-Pyruvoyltetrahydropterin. 7,8-Dihydroneopterin 3'-triphosphate <=> 6-Pyruvoyltetrahydropterin + Triphosphate (R04286, EC 4.2.3.12). Catalysed by 6-pyruvoyltetrahydropterin/6-carboxytetrahydropterin synthase: queD.
- N-Acetyl-D-mannosamine <=> N-Acetyl-D-mannosamine 6-phosphate. ATP + N-Acetyl-D-mannosamine <=> ADP + N-Acetyl-D-mannosamine 6-phosphate (R02705, EC 2.7.1.60). Catalysed by N-acylmannosamine kinase: CJD39_07620.
- N-Acetylneuraminate <=> CMP-N-acetylneuraminate. CTP + N-Acetylneuraminate <=> Diphosphate + CMP-N-acetylneuraminate (R01117, EC 2.7.7.43). Catalysed by N-acylneuraminate cytidylyltransferase: CJD39_01130.
- (2R)-3-Sulfolactate <=> 3-Sulfopyruvate. (2R)-3-Sulfolactate + NAD+ <=> 3-Sulfopyruvate + NADH + H+ (R07136, EC 1.1.1.37). Catalysed by malate dehydrogenase: CJD39_06015.
- L-Aspartate 4-semialdehyde <=> L-2,4-Diaminobutanoate. L-Glutamate + L-Aspartate 4-semialdehyde <=> 2-Oxoglutarate + L-2,4-Diaminobutanoate (R06977, EC 2.6.1.76). Catalysed by diaminobutyrate-2-oxoglutarate transaminase: CJD39_10370.
- O-Phospho-L-homoserine <=> L-Threonine. O-Phospho-L-homoserine + H2O <=> L-Threonine + Orthophosphate (R01466, EC 4.2.3.1). Catalysed by threonine synthase: CJD39_08150.
- Reduced FMN <=> FMN. Reduced FMN + NAD+ <=> FMN + NADH + H+ (R05705, EC 1.5.1.36). Catalysed by flavin reductase (NADH): hpaC (CJD39_07540).
- Nitrate <=> Nitrite. Nitrite + Acceptor + H2O <=> Nitrate + Reduced acceptor (R00798, EC 1.7.99.-). Catalysed by nitrate reductase (cytochrome): CJD39_08300.
- Nitrate <=> Nitrite. 2 Ferrocytochrome + Nitrate <=> 2 Ferricytochrome + Nitrite + H2O (R03071, EC 1.9.6.1). Catalysed by nitrate reductase (cytochrome): CJD39_08300.
- 1-Dephospho-KDO2-lipid A <=> 1-PEtN-KDO2-lipid A. Phosphatidylethanolamine + 1-Dephospho-KDO2-lipid A <=> Diacylglycerol + 1-PEtN-KDO2-lipid A (R12202, EC 2.7.8.43). Catalysed by lipid A ethanolaminephosphotransferase: CJD39_10020.
- L-Serine <=> Pyruvate. L-Serine <=> Pyruvate + Ammonia (R00220, EC 4.3.1.17, 4.3.1.19). Catalysed by L-serine dehydratase: CJD39_02230; threonine dehydratase: ilvA.
- 8-Amino-7-(carboxyamino)nonanoate <=> Dethiobiotin. 8-Amino-7-(carboxyamino)nonanoate + ATP <=> Dethiobiotin + ADP + Orthophosphate (R12934, EC 6.3.3.3). Catalysed by dethiobiotin synthetase: bioD.
- Decaprenol phosphate + UDP-N-acetyl-D-glucosamine <=> GlcNAc-pyrophosphoryldecaprenol. UDP-N-acetyl-D-glucosamine + Decaprenol phosphate <=> UMP + GlcNAc-pyrophosphoryldecaprenol (R12075, EC 2.7.8.35). Catalysed by UDP-GlcNAc:undecaprenyl-phosphate/decaprenyl-phosphate GlcNAc-1-phosphate transferase: CJD39_10755.
- S-Adenosyl-L-methionine <=> S-Adenosyl-L-homocysteine. S-Adenosyl-L-methionine + DNA cytosine <=> S-Adenosyl-L-homocysteine + 5-Methylcytosine in DNA (R04858, EC 2.1.1.37). Catalysed by DNA (cytosine-5)-methyltransferase 1: CJD39_08640.
- 1D-myo-Inositol 3-phosphate <=> myo-Inositol. 1D-myo-Inositol 3-phosphate + H2O <=> myo-Inositol + Orthophosphate (R01187, EC 3.1.3.25). Catalysed by myo-inositol-1(or 4)-monophosphatase: CJD39_04860.
- (S)-Malate <=> Pyruvate + CO2. (S)-Malate + NADP+ <=> Pyruvate + CO2 + NADPH + H+ (R00216, EC 1.1.1.40). Catalysed by malate dehydrogenase (oxaloacetate-decarboxylating)(NADP+): CJD39_03275.
- Dihydrolipoylprotein <=> Lipoylprotein. Dihydrolipoylprotein + NAD+ <=> Lipoylprotein + NADH + H+ (R03815, EC 1.8.1.4). Catalysed by dihydrolipoyl dehydrogenase: lpdA.
- sn-Glycerol 3-phosphate <=> 1-Acyl-sn-glycerol 3-phosphate. sn-Glycerol 3-phosphate + Acyl-CoA <=> 1-Acyl-sn-glycerol 3-phosphate + CoA (R00851, EC 2.3.1.15). Catalysed by glycerol-3-phosphate O-acyltransferase: CJD39_00530.
- 1-Acyl-sn-glycerol 3-phosphate <=> Phosphatidate. Phosphatidate + CoA <=> 1-Acyl-sn-glycerol 3-phosphate + Acyl-CoA (R02241, EC 2.3.1.51). Catalysed by 1-acyl-sn-glycerol-3-phosphate acyltransferase: CJD39_08620.
- (S)-1-Pyrroline-5-carboxylate <=> L-Proline. L-Proline + NAD+ <=> (S)-1-Pyrroline-5-carboxylate + NADH + H+ (R01248, EC 1.5.1.2). Catalysed by pyrroline-5-carboxylate reductase: CJD39_05285.
- 1,6-Anhydro-N-acetyl-beta-muramate <=> N-Acetylmuramic acid 6-phosphate. ATP + 1,6-Anhydro-N-acetyl-beta-muramate + H2O <=> ADP + N-Acetylmuramic acid 6-phosphate (R12755, EC 2.7.1.170). Catalysed by anhydro-N-acetylmuramic acid kinase: CJD39_04175.
- Succinate semialdehyde <=> Succinate. Succinate semialdehyde + NAD+ + H2O <=> Succinate + NADH + H+ (R00713, EC 1.2.1.16). Catalysed by succinate-semialdehyde dehydrogenase / glutarate-semialdehyde dehydrogenase: gabD.
- Succinate semialdehyde <=> Succinate. Succinate semialdehyde + NADP+ + H2O <=> Succinate + NADPH + H+ (R00714, EC 1.2.1.16, 1.2.1.79). Catalysed by succinate-semialdehyde dehydrogenase / glutarate-semialdehyde dehydrogenase: gabD.
- L-Arogenate <=> L-Phenylalanine. L-Arogenate <=> L-Phenylalanine + H2O + CO2 (R00691, EC 4.2.1.51). Catalysed by chorismate mutase / prephenate dehydratase: CJD39_00350.
- N-Acetyl-D-glucosamine <=> N-Acetyl-D-glucosamine 6-phosphate. ATP + N-Acetyl-D-glucosamine <=> ADP + N-Acetyl-D-glucosamine 6-phosphate (R01201, EC 2.7.1.59). Catalysed by N-acetylglucosamine kinase: CJD39_01640.
- Nitrite <=> Ammonia. Ammonia + 2 H2O + 6 Ferricytochrome c <=> Nitrite + 6 Ferrocytochrome c + 6 H+ (R05712, EC 1.7.2.2). Catalysed by nitrite reductase (cytochrome c-552): nrfA (CJD39_00070).
- Starch <=> D-Glucose 1-phosphate. Starch + Orthophosphate <=> Amylose + D-Glucose 1-phosphate (R02111, EC 2.4.1.1). Catalysed by glycogen phosphorylase: CJD39_02030, CJD39_07115; 4-alpha-glucanotransferase: CJD39_07325; glycogen debranching enzyme: glgX (CJD39_03225).
- Hexadecanoic acid <=> Palmitoyl-CoA. ATP + Hexadecanoic acid + CoA <=> AMP + Palmitoyl-CoA + Diphosphate (R01280, EC 6.2.1.3). Catalysed by long-chain-fatty-acid---CoA ligase: CJD39_02160, CJD39_10305.
- D-Ribose 5-phosphate <=> 5-Phospho-alpha-D-ribose 1-diphosphate. ATP + D-Ribose 5-phosphate <=> AMP + 5-Phospho-alpha-D-ribose 1-diphosphate (R01049, EC 2.7.6.1). Catalysed by ribose-phosphate pyrophosphokinase: CJD39_02375.
- 2-Oxoadipate <=> Glutaryl-CoA. 2-Oxoadipate + CoA + NAD+ <=> Glutaryl-CoA + CO2 + NADH + H+ (R01933, EC 1.2.1.-). Catalysed by dihydrolipoyl dehydrogenase: lpdA; 2-oxoglutarate dehydrogenase E2 component (dihydrolipoamide succinyltransferase): CJD39_02665.
- Malonyl-[acyl-carrier protein] + Hexadecanoyl-[acp] <=> 3-Oxostearoyl-[acp]. Hexadecanoyl-[acp] + Malonyl-[acyl-carrier protein] <=> 3-Oxostearoyl-[acp] + Acyl-carrier protein + CO2 (R07762, EC 2.3.1.179, 2.3.1.41). Catalysed by 3-oxoacyl-[acyl-carrier-protein] synthase I: CJD39_00610, CJD39_08040; 3-oxoacyl-[acyl-carrier-protein] synthase II: CJD39_08025.
- 3-Oxostearoyl-[acp] <=> (3R)-3-Hydroxyoctadecanoyl-[acyl-carrier protein]. 3-Oxostearoyl-[acp] + NADPH + H+ <=> (3R)-3-Hydroxyoctadecanoyl-[acyl-carrier protein] + NADP+ (R07763, EC 1.1.1.100). Catalysed by 3-oxoacyl-[acyl-carrier protein] reductase: fabG, CJD39_08030.
- (3R)-3-Hydroxyoctadecanoyl-[acyl-carrier protein] <=> (2E)-Octadecenoyl-[acp]. (3R)-3-Hydroxyoctadecanoyl-[acyl-carrier protein] <=> (2E)-Octadecenoyl-[acp] + H2O (R07764, EC 2.3.1.-, 4.2.1.-). Catalysed by 3-hydroxyacyl-[acyl-carrier-protein] dehydratase: fabZ.
- (2E)-Octadecenoyl-[acp] <=> Octadecanoyl-[acyl-carrier protein]. (2E)-Octadecenoyl-[acp] + NADH + H+ <=> Octadecanoyl-[acyl-carrier protein] + NAD+ (R07765, EC 1.3.1.9). Catalysed by enoyl-[acyl-carrier protein] reductase I: CJD39_04140.
- Pantetheine 4'-phosphate <=> Dephospho-CoA. Dephospho-CoA + H2O <=> Pantetheine 4'-phosphate + AMP (R03036, EC 3.6.1.9). Catalysed by nucleoside triphosphate diphosphatase: CJD39_04015.
- (S)-3-Hydroxybutanoyl-CoA <=> (R)-3-Hydroxybutanoyl-CoA (R03276, EC 5.1.2.3). Catalysed by 3-hydroxyacyl-CoA dehydrogenase / enoyl-CoA hydratase / 3-hydroxybutyryl-CoA epimerase: CJD39_04680.
- Propanoyl-CoA <=> Propanoyl phosphate. Propanoyl-CoA + Orthophosphate <=> Propanoyl phosphate + CoA (R00921, EC 2.3.1.8). Catalysed by phosphate acetyltransferase: CJD39_03490.
- Propanoyl-CoA <=> 2-Methylacetoacetyl-CoA. Propanoyl-CoA + Acetyl-CoA <=> CoA + 2-Methylacetoacetyl-CoA (R00927, EC 2.3.1.16). Catalysed by acetyl-CoA acyltransferase: CJD39_04685.
- Fumarate <=> L-Aspartate. L-Aspartate <=> Fumarate + Ammonia (R00490, EC 4.3.1.1). Catalysed by aspartate ammonia-lyase: aspA (CJD39_05650).
- L-Glutamate <=> L-Glutamine. L-Glutamine + H2O <=> L-Glutamate + Ammonia (R00256, EC 6.3.5.5). Catalysed by carbamoyl-phosphate synthase large subunit: carB; carbamoyl-phosphate synthase small subunit: CJD39_11010.
- L-Glutamate <=> D-Glutamate (R00260, EC 5.1.1.3). Catalysed by glutamate racemase: CJD39_10070.
- L-Glutamate <=> (S)-1-Pyrroline-5-carboxylate. (S)-1-Pyrroline-5-carboxylate + NAD+ + 2 H2O <=> L-Glutamate + NADH + H+ (R00707, EC 1.2.1.88). Catalysed by RHH-type transcriptional regulator, proline utilization regulon repressor / proline dehydrogenase / delta 1-pyrroline-5-carboxylate dehydrogenase: CJD39_10835.
- (4R)-4-Hydroxy-2-oxoglutarate <=> L-erythro-4-Hydroxyglutamate. L-erythro-4-Hydroxyglutamate + 2-Oxoglutarate <=> (4R)-4-Hydroxy-2-oxoglutarate + L-Glutamate (R05052, EC 2.6.1.1). Catalysed by aspartate aminotransferase: CJD39_03395.
- L-erythro-4-Hydroxyglutamate <=> L-1-Pyrroline-3-hydroxy-5-carboxylate. L-1-Pyrroline-3-hydroxy-5-carboxylate + NAD+ + 2 H2O <=> L-erythro-4-Hydroxyglutamate + NADH + H+ (R04444, EC 1.2.1.88). Catalysed by RHH-type transcriptional regulator, proline utilization regulon repressor / proline dehydrogenase / delta 1-pyrroline-5-carboxylate dehydrogenase: CJD39_10835.
- L-erythro-4-Hydroxyglutamate <=> L-1-Pyrroline-3-hydroxy-5-carboxylate. L-1-Pyrroline-3-hydroxy-5-carboxylate + NADP+ + 2 H2O <=> L-erythro-4-Hydroxyglutamate + NADPH + H+ (R04445, EC 1.2.1.88). Catalysed by RHH-type transcriptional regulator, proline utilization regulon repressor / proline dehydrogenase / delta 1-pyrroline-5-carboxylate dehydrogenase: CJD39_10835.
- L-erythro-4-Hydroxyglutamate <=> L-4-Hydroxyglutamate semialdehyde. L-erythro-4-Hydroxyglutamate + NADH + H+ <=> L-4-Hydroxyglutamate semialdehyde + NAD+ + H2O (R05051, EC 1.2.1.88). Catalysed by RHH-type transcriptional regulator, proline utilization regulon repressor / proline dehydrogenase / delta 1-pyrroline-5-carboxylate dehydrogenase: CJD39_10835.
- Glycolaldehyde <=> Glycolate. Glycolaldehyde + NAD+ + H2O <=> Glycolate + NADH + H+ (R01333, EC 1.2.1.21). Catalysed by lactaldehyde dehydrogenase / glycolaldehyde dehydrogenase: CJD39_08800.
- Pyridoxine <=> Pyridoxine phosphate. ATP + Pyridoxine <=> ADP + Pyridoxine phosphate (R01909, EC 2.7.1.35). Catalysed by pyridoxine kinase: CJD39_08600.

This pathway is Metabolic pathways - Glaesserella sp. 15-184.
KEGG pathway gle01100
